One subsystem of KBase model GCF_000016545.1, a genome-scale metabolic model of Caldicellulosiruptor saccharolyticus DSM 8903: 11 reactions and 8 genes.
The model file names no subsystems; reactions are grouped by the subsystem or pathway that their identifiers have in BiGG, VMH, KEGG or MetaCyc, so a group may be only a fragment of its pathway.

- CoA + apo-ACP ⇌ Adenosine 3-5-bisphosphate + ACP in the cytosol. CoA:apo-[acyl-carrier-protein] pantetheinephosphotransferase (EC 2.7.8.-, 2.7.8.7), encoded by CSAC_RS05270. KEGG R01625.
- ATP + PAN ⇌ ADP + H+ + 4-phosphopantothenate in the cytosol. ATP:pantothenate 4'-phosphotransferase (EC 2.7.1.33), encoded by CSAC_RS03885. KEGG R03018.
- CTP + L-Cysteine + 4-phosphopantothenate → PPi + CMP + 2 H+ + (R)-4'-Phosphopantothenoyl-L-cysteine in the cytosol. (R)-4'-Phosphopantothenate:L-cysteine ligase (EC 6.3.2.5), encoded by CSAC_RS10520. KEGG R04231.
- H+ + (R)-4'-Phosphopantothenoyl-L-cysteine → CO2 + Phosphopantetheine in the cytosol. N-[(R)-4'-Phosphopantothenoyl]-L-cysteine carboxy-lyase (EC 4.1.1.36), encoded by CSAC_RS10520. KEGG R03269.
- ATP + Phosphopantetheine ⇌ PPi + Dephospho-CoA in the cytosol. ATP:pantetheine-4'-phosphate adenylyltransferase (EC 2.7.7.3), encoded by CSAC_RS09060. KEGG R03035.
- ATP + Dephospho-CoA → ADP + CoA + H+ in the cytosol. ATP:dephospho-CoA 3'-phosphotransferase (EC 2.7.1.24), encoded by CSAC_RS10035. KEGG R00130.
- ATP + L-Cysteine + 4-phosphopantothenate → PPi + AMP + 2 H+ + (R)-4'-Phosphopantothenoyl-L-cysteine in the cytosol. (R)-4'-Phosphopantothenate:L-cysteine ligase (EC 6.3.2.5, 6.3.2.51), encoded by CSAC_RS10520. KEGG R04230.
- NADP + Pantoate ⇌ NADPH + H+ + 2-Dehydropantoate in the cytosol. (R)-Pantoate:NADP+ 2-oxidoreductase (EC 1.1.1.169), encoded by CSAC_RS05775. KEGG R02472.
- H2O + 3-Methyl-2-oxobutanoate + 5-10-Methylenetetrahydrofolate ⇌ Tetrahydrofolate + 2-Dehydropantoate in the cytosol. 5,10-Methylenetetrahydrofolate:3-methyl-2-oxobutanoate hydroxymethyltransferase (EC 2.1.2.11), encoded by CSAC_RS13745. KEGG R01226.
- NADPH + H+ + ALCTT ⇌ NADP + 2,3-Dihydroxy-isovalerate in the cytosol. 2,3-Dihydroxy-3-methylbutanoate:NADP+ oxidoreductase (isomerizing) (EC 1.1.1.86), encoded by CSAC_RS05775. KEGG R03051.
- 2,3-Dihydroxy-isovalerate → H2O + 3-Methyl-2-oxobutanoate in the cytosol. 2,3-Dihydroxy-3-methylbutanoate hydro-lyase (EC 4.2.1.9), encoded by CSAC_RS04225. KEGG R01209.

Subsystem: Pantothenate and CoA biosynthesis